Terpenoid backbone biosynthesis in Dinoroseobacter shibae (strain DFL 12)
Subsystem of Path2Models BMID000000140832, a genome-scale metabolic model of Dinoroseobacter shibae (strain DFL 12). It holds 18 reactions and 17 genes.
The model assigns no subsystems; reactions are grouped by the KEGG pathway of their KEGG reaction, so a group may be only a fragment of its pathway. Arrows are two-way because the pipeline did not curate directions.

1. Acetyl-CoA:acetyl-CoA C-acetyltransferase, EC 2.3.1.16, 2.3.1.9
   CoA + acetoacetyl-CoA(4-) <-> 2 acetyl-CoA(4-)  (intracellular)
   Genes: Dshi_0074 or Dshi_0836 or Dshi_3066 or Dshi_3331

2. 1-Deoxy-D-xylulose-5-phosphate pyruvate-lyase (carboxylating), EC 2.2.1.7
   H(+) + pyruvate + D-glyceraldehyde 3-phosphate <-> CO(2) + 1-deoxy-D-xylulose 5-phosphate(2-)  (intracellular)
   Genes: Dshi_3294 or Dshi_3526

3. 1-Deoxy-D-xylulose-5-phosphate isomeroreductase, EC 1.1.1.267
   H(+) + NADPH + 1-deoxy-D-xylulose 5-phosphate(2-) <-> 2-C-methyl-D-erythritol 4-phosphate(2-) + NADP(+)  (intracellular)
   Genes: Dshi_1497

4. CTP: 2-C-Methyl-D-erythritol 4-phosphate cytidylyltransferase, EC 2.7.7.60
   H(+) + diphosphate(3-) + 4-CDP-2-C-methyl-D-erythritol(2-) <-> H(+) + 2-C-methyl-D-erythritol 4-phosphate(2-) + CTP(3-)  (intracellular)
   Genes: Dshi_1577

5. dimethyallyl diphosphate:NADP+ oxidoreductase, EC 1.17.1.2
   Dimethylallyl diphosphate + H2O + NADP(+) <-> H(+) + NADPH + 1-hydroxy-2-methyl-2-(E)-butenyl 4-diphosphate  (intracellular)
   Genes: Dshi_0188

6. (E)-4-hydroxy-3-methylbut-2-en-1-yl-diphosphate:oxidized ferredoxin oxidoreductase (hydrating), EC 1.17.7.1
   H(+) + 2-C-methyl-D-erythritol 2,4-cyclic diphosphate(2-) + 2 reduced ferredoxin <-> 2 oxidized ferredoxin + H2O + 1-hydroxy-2-methyl-2-(E)-butenyl 4-diphosphate  (intracellular)
   Genes: Dshi_1184

7. R08210, EC 1.17.1.2
   Dimethylallyl diphosphate + H2O + NAD(+) <-> H(+) + NADH(2-) + 1-hydroxy-2-methyl-2-(E)-butenyl 4-diphosphate  (intracellular)
   Genes: Dshi_0188

8. isopentenyl-diphosphate:NAD(P)+ oxidoreductase, EC 1.17.1.2
   H2O + NADP(+) + Isopentenyl diphosphate <-> H(+) + NADPH + 1-hydroxy-2-methyl-2-(E)-butenyl 4-diphosphate  (intracellular)
   Genes: Dshi_0188

9. isopentenyl-diphosphate:NAD+ oxidoreductase, EC 1.17.1.2
   H2O + NAD(+) + Isopentenyl diphosphate <-> H(+) + NADH(2-) + 1-hydroxy-2-methyl-2-(E)-butenyl 4-diphosphate  (intracellular)
   Genes: Dshi_0188

10. geranylgeranyl reductase, EC 1.3.1.83
   H(+) + Geranylgeranyl diphosphate + 3 NADPH <-> 3 NADP(+) + Phytyl diphosphate  (intracellular)
   Genes: Dshi_3528

11. ATP:4-(Cytidine 5'-diphospho)-2-C-methyl-D-erythritol 2-phosphotransferase, EC 2.7.1.148
   H(+) + 4-CDP-2-C-methyl-D-erythritol 2-phosphate + ADP <-> 4-CDP-2-C-methyl-D-erythritol(2-) + ATP  (intracellular)
   Genes: Dshi_3073

12. 2-Phospho-4-(cytidine 5'-diphospho)-2-C-methyl-D-erythritol CMP-lyase (cyclizing), EC 4.6.1.12
   4-CDP-2-C-methyl-D-erythritol 2-phosphate <-> 2-C-methyl-D-erythritol 2,4-cyclic diphosphate(2-) + CMP  (intracellular)
   Genes: Dshi_1577

13. Isopentenyl-diphosphate delta3-delta2-isomerase, EC 5.3.3.2
   Dimethylallyl diphosphate <-> Isopentenyl diphosphate  (intracellular)
   Genes: Dshi_3527

14. GPPSYN-RXN, EC 2.5.1.1, 2.5.1.10, 2.5.1.29
   Dimethylallyl diphosphate + Isopentenyl diphosphate <-> Geranyl diphosphate + diphosphate(3-)  (intracellular)
   Genes: Dshi_3295 or Dshi_3514

15. Geranyl-diphosphate:isopentenyl-diphosphate geranyltrans-transferase, EC 2.5.1.1, 2.5.1.10, 2.5.1.29
   Geranyl diphosphate + Isopentenyl diphosphate <-> diphosphate(3-) + Farnesyl diphosphate  (intracellular)
   Genes: Dshi_3295 or Dshi_3514

16. (2E,6E)-farnesyl-diphosphate:isopentenyl-diphosphate cistransferase (adding 8 isopentenyl units), EC 2.5.1.31
   Farnesyl diphosphate + 8 Isopentenyl diphosphate <-> 8 diphosphate(3-) + Undecaprenyl diphosphate  (intracellular)
   Genes: Dshi_1495

17. trans,trans-Farnesyl-diphosphate:isopentenyl-diphosphate farnesyltranstransferase, EC 2.5.1.29
   Farnesyl diphosphate + Isopentenyl diphosphate <-> diphosphate(3-) + Geranylgeranyl diphosphate  (intracellular)
   Genes: Dshi_3514

18. (2E,6E)-farnesyl-diphosphate:isopentenyl-diphosphate farnesyltranstransferase (adding 5 isopentenyl units), EC 2.5.1.90
   Farnesyl diphosphate + 5 Isopentenyl diphosphate <-> 5 diphosphate(3-) + all-trans-Octaprenyl diphosphate  (intracellular)
   Genes: Dshi_3072

Genes: Dshi_0074, Dshi_0836, Dshi_3066, Dshi_3331, Dshi_3294, Dshi_3526, Dshi_1497, Dshi_1577, Dshi_3073, Dshi_1184, Dshi_0188, Dshi_3527, Dshi_3295, Dshi_3514, Dshi_1495, Dshi_3528, Dshi_3072